modelPP_hLF (edkerk/pcSecYeastSpecies): Transport (part 2 of 32)
Organism: Komagataella phaffii GS115
6212 reactions and 186 genes.
The model file names no subsystems; reactions are grouped by the subsystem or pathway that their identifiers have in BiGG, VMH, KEGG or MetaCyc, so a group may be only a fragment of its pathway.

reaction | equation | compartment | EC | gene rule | PMID
fatty acyl-CoA peroxisomal transport via ABC system | H2O [cytoplasm] + ATP [cytoplasm] + Octadecynoyl-CoA [cytoplasm] -> H+ [cytoplasm] + Phosphate [cytoplasm] + ADP [cytoplasm] + Octadecynoyl-CoA [peroxisome] | several | - | PAS_chr2-2_0272 | -
allantoin irreversible uniport | Allantoin [extracellular] -> Allantoin [cytoplasm] | several | - | PAS_chr1-1_0287 | -
allantoin irreversible uniport | Allantoin [extracellular] -> Allantoin [cytoplasm] | several | - | PAS_chr1-1_0354 | -
allantoin irreversible uniport | Allantoin [extracellular] -> Allantoin [cytoplasm] | several | - | PAS_chr3_0022 | -
AMP/ATP transporter, peroxisomal | ATP [cytoplasm] + AMP [peroxisome] + H+ [peroxisome] -> H+ [cytoplasm] + AMP [cytoplasm] + ATP [peroxisome] | several | - | PAS_chr4_0347 | -
AMP/ATP transporter, peroxisomal | ATP [cytoplasm] + AMP [peroxisome] + H+ [peroxisome] -> H+ [cytoplasm] + AMP [cytoplasm] + ATP [peroxisome] | several | - | PAS_chr4_0122 | -
ATP synthase, mitochondrial | Phosphate [mitochondrion] + ADP [mitochondrion] + 4 H+ [mitochondrial membrane] -> H2O [mitochondrion] + 3 H+ [mitochondrion] + ATP [mitochondrion] | several | - | PAS_chr3_0576 and PAS_chr3_0460 and PAS_chr1-4_0465 and PAS_chr3_0819 and PAS_chr2-2_0165 and PAS_chr1-1_0315 and PAS_chr1-1_0191 and PAS_chr1-4_0445 and PAS_chr2-1_0751 and PAS_chr3_0059 and PAS_chr4_0892 and PAS_chr2-2_0119 and PAS_chr1-1_0484 and PAS_chr1-4_0445 and PAS_chr2-1_0612 | -
ATP synthase, vacuole | 3 H+ [cytoplasm] + Phosphate [vacuole] + ADP [vacuole] -> H2O [vacuole] + 2 H+ [vacuole] + ATP [vacuole] | several | - | PAS_chr3_1093 and PAS_chr3_0704 and PAS_chr4_0990 and PAS_chr1-1_0195 and PAS_chr3_1236 and PAS_c131_0021 and PAS_chr2-1_0687 and PAS_chr3_1040 and PAS_chr2-2_0227 and PAS_chr4_0255 and PAS_chr1-1_0309 and PAS_chr4_0674 and PAS_chr2-1_0246 and PAS_chr1-3_0066 | -
ADP/ATP transporter, peroxisomal | ATP [cytoplasm] + H+ [peroxisome] + ADP [peroxisome] -> H+ [cytoplasm] + ADP [cytoplasm] + ATP [peroxisome] | several | - | PAS_chr4_0347 | -
ADP/ATP transporter, peroxisomal | ATP [cytoplasm] + H+ [peroxisome] + ADP [peroxisome] -> H+ [cytoplasm] + ADP [cytoplasm] + ATP [peroxisome] | several | - | PAS_chr4_0122 | -
carnithine-acetylcarnithine carrier, mitochondrial | Carnitine [mitochondrion] + O-Acetylcarnitine [cytoplasm] -> O-Acetylcarnitine [mitochondrion] + Carnitine [cytoplasm] | several | - | PAS_chr2-2_0355 | -
acetylcarnitine/carnitine mitochondrial shuttle | Carnitine [cytoplasm] + O-Octanoylcarnitine [peroxisome] <-> Carnitine [peroxisome] + O-Octanoylcarnitine [cytoplasm] | several | - | - | -
L-carnitine reversible transport | Carnitine [cytoplasm] -> Carnitine [extracellular] | several | - | PAS_chr2-1_0049 | -
L-carnitine reversible transport | Carnitine [extracellular] -> Carnitine [cytoplasm] | several | - | PAS_chr2-1_0049 | -
Dolichyl-phosphate D-mannosyltransferase | GDP-D-mannose [cytoplasm] + Dolichyl phosphate [cytoplasm] -> GDP [cytoplasm] + Dolichyl phosphate D-mannose [endoplasmic reticulum] | several | - | PAS_chr1-1_0459 | -
fatty acid peroxisomal transport via ABC system | H2O [cytoplasm] + ATP [cytoplasm] + Tetradecanoyl-CoA [cytoplasm] -> H+ [cytoplasm] + Phosphate [cytoplasm] + ADP [cytoplasm] + Tetradecanoyl-CoA [peroxisome] | several | - | PAS_chr3_0822 | -
fatty acid peroxisomal transport via ABC system | H2O [cytoplasm] + ATP [cytoplasm] + Tetradecanoyl-CoA [cytoplasm] -> H+ [cytoplasm] + Phosphate [cytoplasm] + ADP [cytoplasm] + Tetradecanoyl-CoA [peroxisome] | several | - | PAS_chr2-2_0272 | -
fatty acyl-CoA peroxisomal transport via ABC system | H2O [cytoplasm] + ATP [cytoplasm] + Palmitoyl-CoA [cytoplasm] -> H+ [cytoplasm] + Phosphate [cytoplasm] + ADP [cytoplasm] + Palmitoyl-CoA [peroxisome] | several | - | PAS_chr3_0822 | -
fatty acyl-CoA peroxisomal transport via ABC system | H2O [cytoplasm] + ATP [cytoplasm] + Palmitoyl-CoA [cytoplasm] -> H+ [cytoplasm] + Phosphate [cytoplasm] + ADP [cytoplasm] + Palmitoyl-CoA [peroxisome] | several | - | PAS_chr2-2_0272 | -
fatty acyl-CoA transport via ABC system | H2O [cytoplasm] + ATP [cytoplasm] + Stearoyl-CoA [cytoplasm] -> H+ [cytoplasm] + Phosphate [cytoplasm] + ADP [cytoplasm] + Stearoyl-CoA [peroxisome] | several | - | PAS_chr3_0822 | -
fatty acyl-CoA transport via ABC system | H2O [cytoplasm] + ATP [cytoplasm] + Stearoyl-CoA [cytoplasm] -> H+ [cytoplasm] + Phosphate [cytoplasm] + ADP [cytoplasm] + Stearoyl-CoA [peroxisome] | several | - | PAS_chr2-2_0272 | -
fatty acyl-CoA peroxisomal transport via ABC system | H2O [cytoplasm] + ATP [cytoplasm] + Octadecenoyl-CoA [cytoplasm] -> H+ [cytoplasm] + Phosphate [cytoplasm] + ADP [cytoplasm] + Octadecenoyl-CoA [peroxisome] | several | - | PAS_chr3_0822 | -
fatty acyl-CoA peroxisomal transport via ABC system | H2O [cytoplasm] + ATP [cytoplasm] + Octadecenoyl-CoA [cytoplasm] -> H+ [cytoplasm] + Phosphate [cytoplasm] + ADP [cytoplasm] + Octadecenoyl-CoA [peroxisome] | several | - | PAS_chr2-2_0272 | -
FAD/FMN antiport | FAD [cytoplasm] + FMN [mitochondrion] -> FMN [cytoplasm] + FAD [mitochondrion] | several | - | PAS_chr3_0429 | -
iron (II) transport | Fe2+ [extracellular] -> Fe2+ [cytoplasm] | several | - | PAS_chr4_0008 | -
Fe2 transport into mitochondria via diffusion | Fe2+ [cytoplasm] <-> Fe2+ [mitochondrion] | several | - | - | -
iron (II) transport | Fe2+ [extracellular] -> Fe2+ [cytoplasm] | several | - | PAS_chr2-2_0009 | -
H2O transport via diffusion | H2O [extracellular] -> H2O [cytoplasm] | several | - | PAS_chr3_0763 | -
H2O transport via diffusion | H2O [cytoplasm] -> H2O [extracellular] | several | - | PAS_chr3_0763 | -
ammonia reversible transport | Ammonium [extracellular] -> Ammonium [cytoplasm] | several | - | PAS_chr1-4_0394 | -
ammonia reversible transport | Ammonium [cytoplasm] -> Ammonium [extracellular] | several | - | PAS_chr1-4_0394 | -
ammonia reversible transport | Ammonium [extracellular] -> Ammonium [cytoplasm] | several | - | PAS_chr2-2_0391 | -
ammonia reversible transport | Ammonium [cytoplasm] -> Ammonium [extracellular] | several | - | PAS_chr2-2_0391 | -
oxaloacetate transport, mitochondrial | H+ [cytoplasm] + Oxaloacetate [cytoplasm] -> H+ [mitochondrion] + Oxaloacetate [mitochondrion] | several | - | PAS_chr1-1_0081 | -
ornithine mitochondrial transport via proton antiport | H+ [cytoplasm] + Ornithine [mitochondrion] -> H+ [mitochondrion] + Ornithine [cytoplasm] | several | - | PAS_chr2-1_0530 | -
orntithine reversible transport in via proton symport | H+ [cytoplasm] + Ornithine [cytoplasm] -> H+ [extracellular] + Ornithine [extracellular] | several | - | PAS_chr1-1_0030 | -
orntithine reversible transport in via proton symport | H+ [extracellular] + Ornithine [extracellular] -> H+ [cytoplasm] + Ornithine [cytoplasm] | several | - | PAS_chr1-1_0030 | -
orntithine reversible transport in via proton symport | H+ [cytoplasm] + Ornithine [cytoplasm] -> H+ [extracellular] + Ornithine [extracellular] | several | - | PAS_chr1-4_0601 | -
orntithine reversible transport in via proton symport | H+ [extracellular] + Ornithine [extracellular] -> H+ [cytoplasm] + Ornithine [cytoplasm] | several | - | PAS_chr1-4_0601 | -
ornithine mitochondrial transport via proton antiport | H+ [cytoplasm] + Ornithine [mitochondrion] -> H+ [mitochondrion] + Ornithine [cytoplasm] | several | - | PAS_chr3_0100 | -
phosphate reversible transport via symport | Phosphate [extracellular] + H+ [extracellular] -> H+ [cytoplasm] + Phosphate [cytoplasm] | several | - | PAS_chr3_0495 | -
phosphate reversible transport via symport | H+ [cytoplasm] + Phosphate [cytoplasm] -> Phosphate [extracellular] + H+ [extracellular] | several | - | PAS_chr3_0495 | -
phosphate reversible transport via symport | Phosphate [extracellular] + H+ [extracellular] -> H+ [cytoplasm] + Phosphate [cytoplasm] | several | - | PAS_chr4_0337 | -
phosphate reversible transport via symport | H+ [cytoplasm] + Phosphate [cytoplasm] -> Phosphate [extracellular] + H+ [extracellular] | several | - | PAS_chr4_0337 | -
phosphate reversible transport via symport | Phosphate [extracellular] + H+ [extracellular] -> H+ [cytoplasm] + Phosphate [cytoplasm] | several | - | PAS_chr2-1_0235 | -
phosphate reversible transport via symport | H+ [cytoplasm] + Phosphate [cytoplasm] -> Phosphate [extracellular] + H+ [extracellular] | several | - | PAS_chr2-1_0235 | -
sulfate irreversible uniport | Sulfate [extracellular] -> Sulfate [cytoplasm] | several | - | PAS_chr1-1_0266 | -
sulfate irreversible uniport | Sulfate [extracellular] -> Sulfate [cytoplasm] | several | - | PAS_chr3_0489 | -
GTP/GDP translocase, mitochondrial (electroneutral) | H+ [cytoplasm] + GTP [cytoplasm] + GDP [mitochondrion] -> H+ [mitochondrion] + GDP [cytoplasm] + GTP [mitochondrion] | several | - | PAS_chr3_0255 | -
Alanine transport from mitochondia to cytoplasm | L-Alanine [mitochondrion] -> L-Alanine [cytoplasm] | several | - | PAS_chr3_0434 | -
L-alanine reversible transport via proton symport | H+ [cytoplasm] + L-Alanine [cytoplasm] -> H+ [extracellular] + L-Alanine [extracellular] | several | - | PAS_chr4_0287 | -
L-alanine reversible transport via proton symport | H+ [extracellular] + L-Alanine [extracellular] -> H+ [cytoplasm] + L-Alanine [cytoplasm] | several | - | PAS_chr4_0287 | -
L-alanine reversible transport via proton symport | H+ [cytoplasm] + L-Alanine [cytoplasm] -> H+ [extracellular] + L-Alanine [extracellular] | several | - | PAS_chr1-4_0479 | -
L-alanine reversible transport via proton symport | H+ [extracellular] + L-Alanine [extracellular] -> H+ [cytoplasm] + L-Alanine [cytoplasm] | several | - | PAS_chr1-4_0479 | -
L-alanine reversible transport via proton symport | H+ [cytoplasm] + L-Alanine [cytoplasm] -> H+ [extracellular] + L-Alanine [extracellular] | several | - | PAS_chr2-1_0129 | -
L-alanine reversible transport via proton symport | H+ [extracellular] + L-Alanine [extracellular] -> H+ [cytoplasm] + L-Alanine [cytoplasm] | several | - | PAS_chr2-1_0129 | -
L-alanine reversible transport via proton symport | H+ [cytoplasm] + L-Alanine [cytoplasm] -> H+ [extracellular] + L-Alanine [extracellular] | several | - | PAS_chr1-1_0030 | -
L-alanine reversible transport via proton symport | H+ [extracellular] + L-Alanine [extracellular] -> H+ [cytoplasm] + L-Alanine [cytoplasm] | several | - | PAS_chr1-1_0030 | -
L-alanine reversible transport via proton symport | H+ [cytoplasm] + L-Alanine [cytoplasm] -> H+ [extracellular] + L-Alanine [extracellular] | several | - | PAS_chr2-1_0649 | -
L-alanine reversible transport via proton symport | H+ [extracellular] + L-Alanine [extracellular] -> H+ [cytoplasm] + L-Alanine [cytoplasm] | several | - | PAS_chr2-1_0649 | -
CoA transporter (mitochondrial), irreversible | CoA [cytoplasm] -> CoA [mitochondrion] | several | - | PAS_chr1-3_0250 | -
UTP/UMP antiport | 2 H+ [cytoplasm] + UTP [cytoplasm] + UMP [mitochondrion] -> 2 H+ [mitochondrion] + UMP [cytoplasm] + UTP [mitochondrion] | several | - | PAS_chr1-4_0423 | -
Isoleucine transport from mitochondria to cytosol | L-Isoleucine [mitochondrion] -> L-Isoleucine [cytoplasm] | several | - | PAS_chr3_0434 | -
L-isoleucine reversible transport via proton symport | H+ [cytoplasm] + L-Isoleucine [cytoplasm] -> H+ [extracellular] + L-Isoleucine [extracellular] | several | - | PAS_chr1-4_0479 | -
L-isoleucine reversible transport via proton symport | H+ [extracellular] + L-Isoleucine [extracellular] -> H+ [cytoplasm] + L-Isoleucine [cytoplasm] | several | - | PAS_chr1-4_0479 | -
L-isoleucine reversible transport via proton symport | H+ [cytoplasm] + L-Isoleucine [cytoplasm] -> H+ [extracellular] + L-Isoleucine [extracellular] | several | - | PAS_chr1-1_0030 | -
L-isoleucine reversible transport via proton symport | H+ [extracellular] + L-Isoleucine [extracellular] -> H+ [cytoplasm] + L-Isoleucine [cytoplasm] | several | - | PAS_chr1-1_0030 | -
L-isoleucine transport in via proton antiport (vacuolar) | H+ [vacuole] + L-Isoleucine [cytoplasm] -> H+ [cytoplasm] + L-Isoleucine [vacuole] | several | - | PAS_chr3_0226 | -
L-isoleucine transport out via proton symport, vacuolar | H+ [vacuole] + L-Isoleucine [vacuole] -> H+ [cytoplasm] + L-Isoleucine [cytoplasm] | several | - | PAS_chr3_0295 | -
L-isoleucine transport out via proton symport, vacuolar | H+ [vacuole] + L-Isoleucine [vacuole] -> H+ [cytoplasm] + L-Isoleucine [cytoplasm] | several | - | PAS_chr2-2_0343 | -
L-isoleucine transport out via proton symport, vacuolar | H+ [vacuole] + L-Isoleucine [vacuole] -> H+ [cytoplasm] + L-Isoleucine [cytoplasm] | several | - | PAS_chr3_0226 | -
L-cystine transport via proton symport (vacuolar) | H+ [vacuole] + L-Cystine [vacuole] -> H+ [cytoplasm] + L-Cystine [cytoplasm] | several | - | PAS_chr3_0821 | -
L-cystine transport via proton symport (vacuolar) | H+ [vacuole] + L-Cystine [vacuole] -> H+ [cytoplasm] + L-Cystine [cytoplasm] | several | - | PAS_chr3_0226 | -
L-aspartate transport out via proton symport, vacuolar | H+ [vacuole] + L-Aspartate [vacuole] -> H+ [cytoplasm] + L-Aspartate [cytoplasm] | several | - | PAS_chr2-2_0160 | -
NADPH dehydrogenase, cytosolic/mitochondrial | H+ [cytoplasm] + NADPH [cytoplasm] + Ubiquinone-6 [mitochondrion] -> NADP [cytoplasm] + Ubiquinol-6 [mitochondrion] | several | - | PAS_chr1-4_0299 | -
peroxisomal transport of eicosanoyl-CoA | H2O [cytoplasm] + ATP [cytoplasm] + Eicosanoyl-CoA [cytoplasm] -> H+ [cytoplasm] + Phosphate [cytoplasm] + ADP [cytoplasm] + Eicosanoyl-CoA [peroxisome] | several | - | PAS_chr3_0822 | -
peroxisomal transport of eicosanoyl-CoA | H2O [cytoplasm] + ATP [cytoplasm] + Eicosanoyl-CoA [cytoplasm] -> H+ [cytoplasm] + Phosphate [cytoplasm] + ADP [cytoplasm] + Eicosanoyl-CoA [peroxisome] | several | - | PAS_chr2-2_0272 | -
peroxisomal transport of docosanoyl-CoA | H2O [cytoplasm] + ATP [cytoplasm] + Docosanoyl-CoA [cytoplasm] -> H+ [cytoplasm] + Phosphate [cytoplasm] + ADP [cytoplasm] + Docosanoyl-CoA [peroxisome] | several | - | PAS_chr3_0822 | -
peroxisomal transport of docosanoyl-CoA | H2O [cytoplasm] + ATP [cytoplasm] + Docosanoyl-CoA [cytoplasm] -> H+ [cytoplasm] + Phosphate [cytoplasm] + ADP [cytoplasm] + Docosanoyl-CoA [peroxisome] | several | - | PAS_chr2-2_0272 | -
FACOAL260_no_3_fwd_complex_formation | PAS_chr1-4_0080_folding [endoplasmic reticulum] -> FACOAL260_no_3_fwd_complex [cytoplasm] | several | - | - | -
PHEPYRAT_no_2_fwd_complex_formation | PAS_chr1-1_0200_folding [mitochondrion] -> PHEPYRAT_no_2_fwd_complex [cytoplasm] | several | - | - | -
PHEPYRAT_no_2_rvs_complex_formation | PAS_chr1-1_0200_folding [mitochondrion] -> PHEPYRAT_no_2_rvs_complex [cytoplasm] | several | - | - | -
TYRPYRAT_no_2_fwd_complex_formation | PAS_chr1-1_0200_folding [mitochondrion] -> TYRPYRAT_no_2_fwd_complex [cytoplasm] | several | - | - | -
TYRPYRAT_no_2_rvs_complex_formation | PAS_chr1-1_0200_folding [mitochondrion] -> TYRPYRAT_no_2_rvs_complex [cytoplasm] | several | - | - | -
FACOAL180p_no_2_fwd_complex_formation | PAS_chr2-1_0545_folding [peroxisome] -> FACOAL180p_no_2_fwd_complex [cytoplasm] | several | - | - | -
FACOAL181p_no_2_fwd_complex_formation | PAS_chr2-1_0545_folding [peroxisome] -> FACOAL181p_no_2_fwd_complex [cytoplasm] | several | - | - | -
FACOAL182p_no_2_fwd_complex_formation | PAS_chr2-1_0545_folding [peroxisome] -> FACOAL182p_no_2_fwd_complex [cytoplasm] | several | - | - | -
FACOAL183p_no_2_fwd_complex_formation | PAS_chr2-1_0545_folding [peroxisome] -> FACOAL183p_no_2_fwd_complex [cytoplasm] | several | - | - | -
FACOAL240_no_3_fwd_complex_formation | PAS_chr1-4_0080_folding [endoplasmic reticulum] -> FACOAL240_no_3_fwd_complex [cytoplasm] | several | - | - | -
PTE141x_no_1_fwd_complex_formation | PAS_chr2-1_0545_folding [peroxisome] -> PTE141x_no_1_fwd_complex [cytoplasm] | several | - | - | -
PTE161x_no_1_fwd_complex_formation | PAS_chr2-1_0545_folding [peroxisome] -> PTE161x_no_1_fwd_complex [cytoplasm] | several | - | - | -
PTE181x_no_1_fwd_complex_formation | PAS_chr2-1_0545_folding [peroxisome] -> PTE181x_no_1_fwd_complex [cytoplasm] | several | - | - | -
PTE182x_no_1_fwd_complex_formation | PAS_chr2-1_0545_folding [peroxisome] -> PTE182x_no_1_fwd_complex [cytoplasm] | several | - | - | -
PTE183x_no_1_fwd_complex_formation | PAS_chr2-1_0545_folding [peroxisome] -> PTE183x_no_1_fwd_complex [cytoplasm] | several | - | - | -
PTE260x_no_1_fwd_complex_formation | PAS_chr2-1_0545_folding [peroxisome] -> PTE260x_no_1_fwd_complex [cytoplasm] | several | - | - | -
SGPL12_no_1_fwd_complex_formation | PAS_chr4_0598_folding [endoplasmic reticulum] -> SGPL12_no_1_fwd_complex [cytoplasm] | several | - | - | -
IPC116PLC_PP_no_1_fwd_complex_formation | PAS_chr4_0866_folding [vacuolar membrane] -> IPC116PLC_PP_no_1_fwd_complex [cytoplasm] | several | - | - | -
IPC118PLC_PP_no_1_fwd_complex_formation | PAS_chr4_0866_folding [vacuolar membrane] -> IPC118PLC_PP_no_1_fwd_complex [cytoplasm] | several | - | - | -
IPC424PLC_PP_no_1_fwd_complex_formation | PAS_chr4_0866_folding [vacuolar membrane] -> IPC424PLC_PP_no_1_fwd_complex [cytoplasm] | several | - | - | -
IPC426PLC_PP_no_1_fwd_complex_formation | PAS_chr4_0866_folding [vacuolar membrane] -> IPC426PLC_PP_no_1_fwd_complex [cytoplasm] | several | - | - | -
mip2c424plc_pp_no_1_fwd_complex_formation | PAS_chr4_0866_folding [vacuolar membrane] -> mip2c424plc_pp_no_1_fwd_complex [cytoplasm] | several | - | - | -
mip2c426plc_pp_no_1_fwd_complex_formation | PAS_chr4_0866_folding [vacuolar membrane] -> mip2c426plc_pp_no_1_fwd_complex [cytoplasm] | several | - | - | -
mipc424plc_pp_no_1_fwd_complex_formation | PAS_chr4_0866_folding [vacuolar membrane] -> mipc424plc_pp_no_1_fwd_complex [cytoplasm] | several | - | - | -
mipc426plc_pp_no_1_fwd_complex_formation | PAS_chr4_0866_folding [vacuolar membrane] -> mipc426plc_pp_no_1_fwd_complex [cytoplasm] | several | - | - | -
G13MTg_no_4_fwd_complex_formation | PAS_chr2-2_0105_folding [Golgi] -> G13MTg_no_4_fwd_complex [cytoplasm] | several | - | - | -
G16MTg_no_4_fwd_complex_formation | PAS_chr2-2_0105_folding [Golgi] -> G16MTg_no_4_fwd_complex [cytoplasm] | several | - | - | -
FACOAL240p_no_1_fwd_complex_formation | PAS_chr1-4_0080_folding [endoplasmic reticulum] -> FACOAL240p_no_1_fwd_complex [cytoplasm] | several | - | - | -
FACOAL260p_no_1_fwd_complex_formation | PAS_chr1-4_0080_folding [endoplasmic reticulum] -> FACOAL260p_no_1_fwd_complex [cytoplasm] | several | - | - | -
FAO182p_even_even_no_1_fwd_complex_formation | PAS_chr1-4_0538_folding [peroxisome] -> FAO182p_even_even_no_1_fwd_complex [cytoplasm] | several | - | - | -
FAO182p_even_even_no_2_fwd_complex_formation | PAS_chr1-4_0663_folding [peroxisome] -> FAO182p_even_even_no_2_fwd_complex [cytoplasm] | several | - | - | -
FAO182p_even_even_no_3_fwd_complex_formation | PAS_chr3_0975_folding [peroxisome] -> FAO182p_even_even_no_3_fwd_complex [cytoplasm] | several | - | - | -
FAO182p_even_even_no_5_fwd_complex_formation | PAS_chr2-1_0776_folding [peroxisome] -> FAO182p_even_even_no_5_fwd_complex [cytoplasm] | several | - | - | -
FAO182p_even_odd_no_1_fwd_complex_formation | PAS_chr1-4_0538_folding [peroxisome] -> FAO182p_even_odd_no_1_fwd_complex [cytoplasm] | several | - | - | -
FAO182p_even_odd_no_2_fwd_complex_formation | PAS_chr1-4_0663_folding [peroxisome] -> FAO182p_even_odd_no_2_fwd_complex [cytoplasm] | several | - | - | -
FAO182p_even_odd_no_3_fwd_complex_formation | PAS_chr3_0975_folding [peroxisome] -> FAO182p_even_odd_no_3_fwd_complex [cytoplasm] | several | - | - | -
FAO182p_even_odd_no_5_fwd_complex_formation | PAS_chr2-1_0776_folding [peroxisome] -> FAO182p_even_odd_no_5_fwd_complex [cytoplasm] | several | - | - | -
FAO182p_odd_odd_no_1_fwd_complex_formation | PAS_chr1-4_0538_folding [peroxisome] -> FAO182p_odd_odd_no_1_fwd_complex [cytoplasm] | several | - | - | -
FAO182p_odd_odd_no_2_fwd_complex_formation | PAS_chr1-4_0663_folding [peroxisome] -> FAO182p_odd_odd_no_2_fwd_complex [cytoplasm] | several | - | - | -
FAO182p_odd_odd_no_4_fwd_complex_formation | PAS_chr2-1_0776_folding [peroxisome] -> FAO182p_odd_odd_no_4_fwd_complex [cytoplasm] | several | - | - | -
PTE12x_no_1_fwd_complex_formation | PAS_chr2-1_0545_folding [peroxisome] -> PTE12x_no_1_fwd_complex [cytoplasm] | several | - | - | -
IPC124PLC_PP_no_1_fwd_complex_formation | PAS_chr4_0866_folding [vacuolar membrane] -> IPC124PLC_PP_no_1_fwd_complex [cytoplasm] | several | - | - | -
IPC126PLC_PP_no_1_fwd_complex_formation | PAS_chr4_0866_folding [vacuolar membrane] -> IPC126PLC_PP_no_1_fwd_complex [cytoplasm] | several | - | - | -
IPC224PLC_PP_no_1_fwd_complex_formation | PAS_chr4_0866_folding [vacuolar membrane] -> IPC224PLC_PP_no_1_fwd_complex [cytoplasm] | several | - | - | -
IPC226PLC_PP_no_1_fwd_complex_formation | PAS_chr4_0866_folding [vacuolar membrane] -> IPC226PLC_PP_no_1_fwd_complex [cytoplasm] | several | - | - | -
IPC324PLC_PP_no_1_fwd_complex_formation | PAS_chr4_0866_folding [vacuolar membrane] -> IPC324PLC_PP_no_1_fwd_complex [cytoplasm] | several | - | - | -
IPC326PLC_PP_no_1_fwd_complex_formation | PAS_chr4_0866_folding [vacuolar membrane] -> IPC326PLC_PP_no_1_fwd_complex [cytoplasm] | several | - | - | -
MIP2C124PLC_PP_no_1_fwd_complex_formation | PAS_chr4_0866_folding [vacuolar membrane] -> MIP2C124PLC_PP_no_1_fwd_complex [cytoplasm] | several | - | - | -
MIP2C126PLC_PP_no_1_fwd_complex_formation | PAS_chr4_0866_folding [vacuolar membrane] -> MIP2C126PLC_PP_no_1_fwd_complex [cytoplasm] | several | - | - | -
MIP2C224PLC_PP_no_1_fwd_complex_formation | PAS_chr4_0866_folding [vacuolar membrane] -> MIP2C224PLC_PP_no_1_fwd_complex [cytoplasm] | several | - | - | -
MIP2C226PLC_PP_no_1_fwd_complex_formation | PAS_chr4_0866_folding [vacuolar membrane] -> MIP2C226PLC_PP_no_1_fwd_complex [cytoplasm] | several | - | - | -
MIP2C324PLC_PP_no_1_fwd_complex_formation | PAS_chr4_0866_folding [vacuolar membrane] -> MIP2C324PLC_PP_no_1_fwd_complex [cytoplasm] | several | - | - | -
MIP2C326PLC_PP_no_1_fwd_complex_formation | PAS_chr4_0866_folding [vacuolar membrane] -> MIP2C326PLC_PP_no_1_fwd_complex [cytoplasm] | several | - | - | -
MIPC124PLC_PP_no_1_fwd_complex_formation | PAS_chr4_0866_folding [vacuolar membrane] -> MIPC124PLC_PP_no_1_fwd_complex [cytoplasm] | several | - | - | -
MIPC126PLC_PP_no_1_fwd_complex_formation | PAS_chr4_0866_folding [vacuolar membrane] -> MIPC126PLC_PP_no_1_fwd_complex [cytoplasm] | several | - | - | -
MIPC224PLC_PP_no_1_fwd_complex_formation | PAS_chr4_0866_folding [vacuolar membrane] -> MIPC224PLC_PP_no_1_fwd_complex [cytoplasm] | several | - | - | -
MIPC226PLC_PP_no_1_fwd_complex_formation | PAS_chr4_0866_folding [vacuolar membrane] -> MIPC226PLC_PP_no_1_fwd_complex [cytoplasm] | several | - | - | -
MIPC324PLC_PP_no_1_fwd_complex_formation | PAS_chr4_0866_folding [vacuolar membrane] -> MIPC324PLC_PP_no_1_fwd_complex [cytoplasm] | several | - | - | -
MIPC326PLC_PP_no_1_fwd_complex_formation | PAS_chr4_0866_folding [vacuolar membrane] -> MIPC326PLC_PP_no_1_fwd_complex [cytoplasm] | several | - | - | -
4HGLSDm_no_1_fwd_complex_formation | PAS_chr2-2_0496_folding [mitochondrion] -> 4HGLSDm_no_1_fwd_complex [cytoplasm] | several | - | - | -
4HGLSDm_no_1_rvs_complex_formation | PAS_chr2-2_0496_folding [mitochondrion] -> 4HGLSDm_no_1_rvs_complex [cytoplasm] | several | - | - | -
ACACT1m_no_1_fwd_complex_formation | PAS_chr1-4_0304_folding [peroxisome] -> ACACT1m_no_1_fwd_complex [cytoplasm] | several | - | - | -
ADK3m_no_1_fwd_complex_formation | PAS_chr2-1_0111_folding [mitochondrion] -> ADK3m_no_1_fwd_complex [cytoplasm] | several | - | - | -
ADK3m_no_1_rvs_complex_formation | PAS_chr2-1_0111_folding [mitochondrion] -> ADK3m_no_1_rvs_complex [cytoplasm] | several | - | - | -
ADK4m_no_1_fwd_complex_formation | PAS_chr2-1_0111_folding [mitochondrion] -> ADK4m_no_1_fwd_complex [cytoplasm] | several | - | - | -
ADK4m_no_1_rvs_complex_formation | PAS_chr2-1_0111_folding [mitochondrion] -> ADK4m_no_1_rvs_complex [cytoplasm] | several | - | - | -
AKGDam_no_1_fwd_complex_formation | PAS_chr2-1_0089_folding [mitochondrion] -> AKGDam_no_1_fwd_complex [cytoplasm] | several | - | - | -
AKGDam_no_1_rvs_complex_formation | PAS_chr2-1_0089_folding [mitochondrion] -> AKGDam_no_1_rvs_complex [cytoplasm] | several | - | - | -
AKGDam_no_3_fwd_complex_formation | PAS_chr1-3_0094_folding [mitochondrion] -> AKGDam_no_3_fwd_complex [cytoplasm] | several | - | - | -
AKGDam_no_3_rvs_complex_formation | PAS_chr1-3_0094_folding [mitochondrion] -> AKGDam_no_3_rvs_complex [cytoplasm] | several | - | - | -
ALAt2r_no_5_fwd_complex_formation | PAS_chr2-1_0649_folding [vacuolar membrane] -> ALAt2r_no_5_fwd_complex [cytoplasm] | several | - | - | -
ALAt2r_no_5_rvs_complex_formation | PAS_chr2-1_0649_folding [vacuolar membrane] -> ALAt2r_no_5_rvs_complex [cytoplasm] | several | - | - | -
ALATA_Lm_no_1_fwd_complex_formation | PAS_chr3_0482_folding [mitochondrion] -> ALATA_Lm_no_1_fwd_complex [cytoplasm] | several | - | - | -
ALATA_Lm_no_1_rvs_complex_formation | PAS_chr3_0482_folding [mitochondrion] -> ALATA_Lm_no_1_rvs_complex [cytoplasm] | several | - | - | -
ALDD20xm_no_1_fwd_complex_formation | PAS_chr2-1_0506_folding [nucleus] -> ALDD20xm_no_1_fwd_complex [cytoplasm] | several | - | - | -
ALDD20y_no_1_fwd_complex_formation | PAS_chr2-1_0506_folding [nucleus] -> ALDD20y_no_1_fwd_complex [cytoplasm] | several | - | - | -
ALDD20ym_no_1_fwd_complex_formation | PAS_chr2-1_0506_folding [nucleus] -> ALDD20ym_no_1_fwd_complex [cytoplasm] | several | - | - | -
ALDD2y_no_1_fwd_complex_formation | PAS_chr2-1_0506_folding [nucleus] -> ALDD2y_no_1_fwd_complex [cytoplasm] | several | - | - | -
ALDD2ym_no_1_fwd_complex_formation | PAS_chr2-1_0506_folding [nucleus] -> ALDD2ym_no_1_fwd_complex [cytoplasm] | several | - | - | -
AMID_no_1_fwd_complex_formation | PAS_chr2-1_0400_folding [mitochondrion] -> AMID_no_1_fwd_complex [cytoplasm] | several | - | - | -
ASPt2r_no_4_fwd_complex_formation | PAS_chr2-1_0649_folding [vacuolar membrane] -> ASPt2r_no_4_fwd_complex [cytoplasm] | several | - | - | -
ASPt2r_no_4_rvs_complex_formation | PAS_chr2-1_0649_folding [vacuolar membrane] -> ASPt2r_no_4_rvs_complex [cytoplasm] | several | - | - | -
ATPtm_H_no_1_fwd_complex_formation | PAS_chr4_0210_folding [mitochondrion] -> ATPtm_H_no_1_fwd_complex [cytoplasm] | several | - | - | -
DPRm_no_1_fwd_complex_formation | PAS_chr1-1_0432_folding [mitochondrion] -> DPRm_no_1_fwd_complex [cytoplasm] | several | - | - | -
EHGLATm_no_1_fwd_complex_formation | PAS_chr1-1_0200_folding [mitochondrion] -> EHGLATm_no_1_fwd_complex [cytoplasm] | several | - | - | -
FA141COAabcp_no_2_fwd_complex_formation | PAS_chr2-2_0272_folding [peroxisome] -> FA141COAabcp_no_2_fwd_complex [cytoplasm] | several | - | - | -
FA161COAabcp_no_2_fwd_complex_formation | PAS_chr2-2_0272_folding [peroxisome] -> FA161COAabcp_no_2_fwd_complex [cytoplasm] | several | - | - | -
FAO141p_even_no_1_fwd_complex_formation | PAS_chr1-4_0538_folding [peroxisome] -> FAO141p_even_no_1_fwd_complex [cytoplasm] | several | - | - | -
FAO141p_even_no_2_fwd_complex_formation | PAS_chr1-4_0663_folding [peroxisome] -> FAO141p_even_no_2_fwd_complex [cytoplasm] | several | - | - | -
FAO141p_even_no_3_fwd_complex_formation | PAS_chr3_0975_folding [peroxisome] -> FAO141p_even_no_3_fwd_complex [cytoplasm] | several | - | - | -
FAO141p_even_no_5_fwd_complex_formation | PAS_chr2-1_0776_folding [peroxisome] -> FAO141p_even_no_5_fwd_complex [cytoplasm] | several | - | - | -
FAO141p_odd_no_1_fwd_complex_formation | PAS_chr1-4_0538_folding [peroxisome] -> FAO141p_odd_no_1_fwd_complex [cytoplasm] | several | - | - | -
FAO141p_odd_no_2_fwd_complex_formation | PAS_chr1-4_0663_folding [peroxisome] -> FAO141p_odd_no_2_fwd_complex [cytoplasm] | several | - | - | -
FAO141p_odd_no_4_fwd_complex_formation | PAS_chr2-1_0776_folding [peroxisome] -> FAO141p_odd_no_4_fwd_complex [cytoplasm] | several | - | - | -
FAO161p_even_no_1_fwd_complex_formation | PAS_chr1-4_0538_folding [peroxisome] -> FAO161p_even_no_1_fwd_complex [cytoplasm] | several | - | - | -
FAO161p_even_no_2_fwd_complex_formation | PAS_chr1-4_0663_folding [peroxisome] -> FAO161p_even_no_2_fwd_complex [cytoplasm] | several | - | - | -
FAO161p_even_no_3_fwd_complex_formation | PAS_chr3_0975_folding [peroxisome] -> FAO161p_even_no_3_fwd_complex [cytoplasm] | several | - | - | -
FAO161p_even_no_5_fwd_complex_formation | PAS_chr2-1_0776_folding [peroxisome] -> FAO161p_even_no_5_fwd_complex [cytoplasm] | several | - | - | -
FAO161p_odd_no_1_fwd_complex_formation | PAS_chr1-4_0538_folding [peroxisome] -> FAO161p_odd_no_1_fwd_complex [cytoplasm] | several | - | - | -
FAO161p_odd_no_2_fwd_complex_formation | PAS_chr1-4_0663_folding [peroxisome] -> FAO161p_odd_no_2_fwd_complex [cytoplasm] | several | - | - | -
FAO161p_odd_no_4_fwd_complex_formation | PAS_chr2-1_0776_folding [peroxisome] -> FAO161p_odd_no_4_fwd_complex [cytoplasm] | several | - | - | -
FAO181p_even_no_1_fwd_complex_formation | PAS_chr1-4_0538_folding [peroxisome] -> FAO181p_even_no_1_fwd_complex [cytoplasm] | several | - | - | -
FAO181p_even_no_2_fwd_complex_formation | PAS_chr1-4_0663_folding [peroxisome] -> FAO181p_even_no_2_fwd_complex [cytoplasm] | several | - | - | -
FAO181p_even_no_3_fwd_complex_formation | PAS_chr3_0975_folding [peroxisome] -> FAO181p_even_no_3_fwd_complex [cytoplasm] | several | - | - | -
FAO181p_even_no_5_fwd_complex_formation | PAS_chr2-1_0776_folding [peroxisome] -> FAO181p_even_no_5_fwd_complex [cytoplasm] | several | - | - | -
FAO181p_odd_no_1_fwd_complex_formation | PAS_chr1-4_0538_folding [peroxisome] -> FAO181p_odd_no_1_fwd_complex [cytoplasm] | several | - | - | -
FAO181p_odd_no_2_fwd_complex_formation | PAS_chr1-4_0663_folding [peroxisome] -> FAO181p_odd_no_2_fwd_complex [cytoplasm] | several | - | - | -
FAO181p_odd_no_4_fwd_complex_formation | PAS_chr2-1_0776_folding [peroxisome] -> FAO181p_odd_no_4_fwd_complex [cytoplasm] | several | - | - | -
FRDcm_no_1_fwd_complex_formation | PAS_chr3_0225_folding [peroxisome] -> FRDcm_no_1_fwd_complex [cytoplasm] | several | - | - | -
FRUt2_no_1_fwd_complex_formation | PAS_chr1-4_0570_folding [vacuolar membrane] -> FRUt2_no_1_fwd_complex [cytoplasm] | several | - | - | -
G12MT1g_no_4_fwd_complex_formation | PAS_chr2-2_0105_folding [Golgi] -> G12MT1g_no_4_fwd_complex [cytoplasm] | several | - | - | -
G12MT2g_no_4_fwd_complex_formation | PAS_chr2-2_0105_folding [Golgi] -> G12MT2g_no_4_fwd_complex [cytoplasm] | several | - | - | -
G3PCt_no_1_fwd_complex_formation | PAS_chr3_0141_folding [vacuolar membrane] -> G3PCt_no_1_fwd_complex [cytoplasm] | several | - | - | -
G3PCt_no_1_rvs_complex_formation | PAS_chr3_0141_folding [vacuolar membrane] -> G3PCt_no_1_rvs_complex [cytoplasm] | several | - | - | -
GALt2_no_1_fwd_complex_formation | PAS_chr1-4_0570_folding [vacuolar membrane] -> GALt2_no_1_fwd_complex [cytoplasm] | several | - | - | -
GCC2am_no_1_fwd_complex_formation | PAS_FragB_0053_folding [mitochondrion] -> GCC2am_no_1_fwd_complex [cytoplasm] | several | - | - | -
GCC2am_no_1_rvs_complex_formation | PAS_FragB_0053_folding [mitochondrion] -> GCC2am_no_1_rvs_complex [cytoplasm] | several | - | - | -
GCC2am_no_3_fwd_complex_formation | PAS_chr2-2_0492_folding [mitochondrion] -> GCC2am_no_3_fwd_complex [cytoplasm] | several | - | - | -
GCC2am_no_3_rvs_complex_formation | PAS_chr2-2_0492_folding [mitochondrion] -> GCC2am_no_3_rvs_complex [cytoplasm] | several | - | - | -
GCC2am_no_4_fwd_complex_formation | PAS_FragB_0009_folding [mitochondrion] -> GCC2am_no_4_fwd_complex [cytoplasm] | several | - | - | -
GCC2am_no_4_rvs_complex_formation | PAS_FragB_0009_folding [mitochondrion] -> GCC2am_no_4_rvs_complex [cytoplasm] | several | - | - | -
GCC2cm_no_1_fwd_complex_formation | PAS_FragB_0053_folding [mitochondrion] -> GCC2cm_no_1_fwd_complex [cytoplasm] | several | - | - | -
GCC2cm_no_1_rvs_complex_formation | PAS_FragB_0053_folding [mitochondrion] -> GCC2cm_no_1_rvs_complex [cytoplasm] | several | - | - | -
GCC2cm_no_3_fwd_complex_formation | PAS_chr2-2_0492_folding [mitochondrion] -> GCC2cm_no_3_fwd_complex [cytoplasm] | several | - | - | -
GCC2cm_no_3_rvs_complex_formation | PAS_chr2-2_0492_folding [mitochondrion] -> GCC2cm_no_3_rvs_complex [cytoplasm] | several | - | - | -
GCC2cm_no_4_fwd_complex_formation | PAS_FragB_0009_folding [mitochondrion] -> GCC2cm_no_4_fwd_complex [cytoplasm] | several | - | - | -
GCC2cm_no_4_rvs_complex_formation | PAS_FragB_0009_folding [mitochondrion] -> GCC2cm_no_4_rvs_complex [cytoplasm] | several | - | - | -
GLCt1_no_1_fwd_complex_formation | PAS_chr1-4_0570_folding [vacuolar membrane] -> GLCt1_no_1_fwd_complex [cytoplasm] | several | - | - | -
GLYCLm_no_1_fwd_complex_formation | PAS_FragB_0053_folding [mitochondrion] -> GLYCLm_no_1_fwd_complex [cytoplasm] | several | - | - | -
GLYCLm_no_3_fwd_complex_formation | PAS_chr2-2_0492_folding [mitochondrion] -> GLYCLm_no_3_fwd_complex [cytoplasm] | several | - | - | -
GLYCLm_no_4_fwd_complex_formation | PAS_FragB_0009_folding [mitochondrion] -> GLYCLm_no_4_fwd_complex [cytoplasm] | several | - | - | -
GTHP_no_2_fwd_complex_formation | PAS_chr4_0840_folding [endoplasmic reticulum] -> GTHP_no_2_fwd_complex [cytoplasm] | several | - | - | -
GTHP_no_2_rvs_complex_formation | PAS_chr4_0840_folding [endoplasmic reticulum] -> GTHP_no_2_rvs_complex [cytoplasm] | several | - | - | -
HICITDm_no_1_fwd_complex_formation | PAS_chr2-2_0168_folding [mitochondrion] -> HICITDm_no_1_fwd_complex [cytoplasm] | several | - | - | -
HICITDm_no_1_rvs_complex_formation | PAS_chr2-2_0168_folding [mitochondrion] -> HICITDm_no_1_rvs_complex [cytoplasm] | several | - | - | -
HPROxm_no_1_fwd_complex_formation | PAS_chr2-2_0496_folding [mitochondrion] -> HPROxm_no_1_fwd_complex [cytoplasm] | several | - | - | -
HPROym_no_1_fwd_complex_formation | PAS_chr2-2_0496_folding [mitochondrion] -> HPROym_no_1_fwd_complex [cytoplasm] | several | - | - | -
ICDHxm_no_1_fwd_complex_formation | PAS_chr2-1_0120_folding [mitochondrion] + PAS_chr4_0580_folding [mitochondrion] -> ICDHxm_no_1_fwd_complex [cytoplasm] | several | - | - | -
ICDHym_no_1_fwd_complex_formation | PAS_chr1-1_0233_folding [mitochondrion] -> ICDHym_no_1_fwd_complex [cytoplasm] | several | - | - | -
ICDHyp_no_1_fwd_complex_formation | PAS_chr2-1_0580_folding [endoplasmic reticulum] -> ICDHyp_no_1_fwd_complex [cytoplasm] | several | - | - | -
ILETAm_no_1_fwd_complex_formation | PAS_chr4_0248_folding [mitochondrion] -> ILETAm_no_1_fwd_complex [cytoplasm] | several | - | - | -
ILETAm_no_1_rvs_complex_formation | PAS_chr4_0248_folding [mitochondrion] -> ILETAm_no_1_rvs_complex [cytoplasm] | several | - | - | -
ITCOALm_no_1_fwd_complex_formation | PAS_chr2-2_0407_folding [mitochondrion] + PAS_chr3_0831_folding [mitochondrion] -> ITCOALm_no_1_fwd_complex [cytoplasm] | several | - | - | -
ITCOALm_no_1_rvs_complex_formation | PAS_chr2-2_0407_folding [mitochondrion] + PAS_chr3_0831_folding [mitochondrion] -> ITCOALm_no_1_rvs_complex [cytoplasm] | several | - | - | -
LEUTAm_no_1_fwd_complex_formation | PAS_chr4_0248_folding [mitochondrion] -> LEUTAm_no_1_fwd_complex [cytoplasm] | several | - | - | -
LEUTAm_no_1_rvs_complex_formation | PAS_chr4_0248_folding [mitochondrion] -> LEUTAm_no_1_rvs_complex [cytoplasm] | several | - | - | -
MALTt2_no_1_fwd_complex_formation | PAS_chr4_0011_folding [vacuolar membrane] -> MALTt2_no_1_fwd_complex [cytoplasm] | several | - | - | -
MANt2_no_1_fwd_complex_formation | PAS_chr1-4_0570_folding [vacuolar membrane] -> MANt2_no_1_fwd_complex [cytoplasm] | several | - | - | -
ME2m_no_1_fwd_complex_formation | PAS_chr3_0181_folding [mitochondrion] -> ME2m_no_1_fwd_complex [cytoplasm] | several | - | - | -
METt2r_no_1_fwd_complex_formation | PAS_chr2-1_0351_folding [vacuolar membrane] -> METt2r_no_1_fwd_complex [cytoplasm] | several | - | - | -
METt2r_no_1_rvs_complex_formation | PAS_chr2-1_0351_folding [vacuolar membrane] -> METt2r_no_1_rvs_complex [cytoplasm] | several | - | - | -
METt2r_no_2_fwd_complex_formation | PAS_chr1-1_0221_folding [vacuolar membrane] -> METt2r_no_2_fwd_complex [cytoplasm] | several | - | - | -
METt2r_no_2_rvs_complex_formation | PAS_chr1-1_0221_folding [vacuolar membrane] -> METt2r_no_2_rvs_complex [cytoplasm] | several | - | - | -
MTHFC_no_1_fwd_complex_formation | PAS_chr1-4_0632_folding [mitochondrion] -> MTHFC_no_1_fwd_complex [cytoplasm] | several | - | - | -
MTHFC_no_1_rvs_complex_formation | PAS_chr1-4_0632_folding [mitochondrion] -> MTHFC_no_1_rvs_complex [cytoplasm] | several | - | - | -
MTHFCm_no_1_fwd_complex_formation | PAS_chr1-4_0632_folding [mitochondrion] -> MTHFCm_no_1_fwd_complex [cytoplasm] | several | - | - | -
MTHFCm_no_1_rvs_complex_formation | PAS_chr1-4_0632_folding [mitochondrion] -> MTHFCm_no_1_rvs_complex [cytoplasm] | several | - | - | -
NADH2_u6cm_no_1_fwd_complex_formation | PAS_chr1-4_0299_folding [mitochondrion] -> NADH2_u6cm_no_1_fwd_complex [cytoplasm] | several | - | - | -
NADH2_u6m_no_1_fwd_complex_formation | PAS_chr1-4_0299_folding [mitochondrion] -> NADH2_u6m_no_1_fwd_complex [cytoplasm] | several | - | - | -
NADH2_u6m_no_2_fwd_complex_formation | PAS_chr3_1119_folding [mitochondrion] -> NADH2_u6m_no_2_fwd_complex [cytoplasm] | several | - | - | -